One subsystem of AGORA2 Streptococcus pneumoniae GA41538, a genome-scale metabolic model of Streptococcus pneumoniae GA41538, version 2.01: 15 reactions and 6 genes.

- Maltose + maltotriose -> D-glucose + Maltotetraose in the cytosol. Amylomaltase (maltotriose) (EC 2.4.1.25), encoded by SPAR72_RS14065.
- H2O + alpha-Methyl-D-glucoside <-> D-glucose + methanol in the cytosol. beta-glucosidase (methyl-alpha-D-glucoside) (EC 3.2.1.21), encoded by SPAR72_RS05640 or SPAR72_RS13700.
- H2O + beta-Methylglucoside <-> D-glucose + methanol in the cytosol. beta-glucosidase (EC 3.2.1.21), encoded by SPAR72_RS13700 or SPAR72_RS05640.
- Maltose + Maltotetraose -> D-glucose + maltopentaose in the cytosol. Amylomaltase (maltotetraose) (EC 2.4.1.25), encoded by SPAR72_RS14065.
- Maltose + maltopentaose -> D-glucose + Maltohexaose in the cytosol. Amylomaltase (maltopentaose) (EC 2.4.1.25), encoded by SPAR72_RS14065.
- Maltose + Maltohexaose -> D-glucose + maltoheptaose in the cytosol. Amylomaltase (maltohexaose) (EC 2.4.1.25), encoded by SPAR72_RS14065.
- glycogen, structure 2 (glycogenin-1,6-{7[1,4-Glc], 4[1,4-Glc]}) + 8 H2O -> 8 D-glucose + glycogen, structure 4 (glycogenin-1,6-{2[1,4-Glc], [1,4-Glc]}) in the extracellular space. Alpha-Amylase, Extracellular (Glygn2 -> Glygn4), no gene assigned.
- glycogen, structure 4 (glycogenin-1,6-{2[1,4-Glc], [1,4-Glc]}) + H2O -> D-glucose + glycogen, structure 5 (glycogenin-2[1,4-Glc]) in the extracellular space. Oligo-1, 6-Glucosidase (Glygn4 -> Glygn5), Extracellular, no gene assigned.
- glycogen, structure 5 (glycogenin-2[1,4-Glc]) + H2O -> Tyr-194 of apo-glycogenin protein (primer for glycogen synthesis) + Maltose in the extracellular space. Glucoamylase, Extracellular (Glygn5 -> Malt), no gene assigned.
- cellobiose + H2O -> 2 D-glucose in the cytosol. 1,4-beta-D-Glucan glucohydrolase (EC 3.2.1.21), encoded by SPAR72_RS13700 or SPAR72_RS05640.
- H2O + Sucrose 6-phosphate -> D-Fructose + D-Glucose 6-phosphate in the cytosol. beta-fructofuranosidase (EC 3.2.1.26), no gene assigned.
- ADP alpha-D-glucoside(2-) -> ADP + Glycogen + H+ in the cytosol. glycogen synthase (ADPGlc) (EC 2.4.1.21), encoded by SPAR72_RS09535.
- H2O + Maltose -> 2 D-glucose in the cytosol. Alpha-Glucosidase (EC 3.2.1.20), encoded by SPAR72_RS05850.
- H2O + Maltose 6-phosphate -> D-Glucose 6-phosphate + D-glucose in the cytosol. maltose-6-phosphate hydrolase (EC 3.2.1.122), no gene assigned.
- H2O + alpha,alpha-Trehalose 6-phosphate -> D-Glucose 6-phosphate + D-glucose in the cytosol. trehalose-6-phosphate hydrolase (EC 3.2.1.93), encoded by SPAR72_RS12860.

Subsystem: Starch and sucrose metabolism